# Metabolic pathways - Mycobacterium tuberculosis KZN 1435 (part 6 of 8)
KEGG pathway mtb01100
Organism: Mycobacterium tuberculosis KZN 1435 (Prokaryotes > Bacteria > Actinomycetota > Mycobacterium)
Derived from the reference map by orthology, which does not show that the pathway is active here.

[Further reactions]
  dTDP-4-oxo-6-deoxy-D-glucose <=> dTDP-4-amino-4,6-dideoxy-D-galactose. dTDP-4-amino-4,6-dideoxy-D-galactose + 2-Oxoglutarate <=> dTDP-4-oxo-6-deoxy-D-glucose + L-Glutamate (R04438, EC 2.6.1.59). Catalysed by dTDP-4-amino-4,6-dideoxygalactose transaminase: TBMG_02475.
  L-Arogenate <=> L-Phenylalanine. L-Arogenate <=> L-Phenylalanine + H2O + CO2 (R00691, EC 4.2.1.51). Catalysed by prephenate dehydratase: TBMG_03884.
  L-Glutamate 5-semialdehyde <=> L-Glutamate. L-Glutamate 5-semialdehyde + NADP+ + H2O <=> L-Glutamate + NADPH + H+ (R13148, EC 1.2.1.88). Catalysed by 1-pyrroline-5-carboxylate dehydrogenase: TBMG_02795.
  GDP-4-dehydro-6-deoxy-D-mannose <=> GDP-L-fucose. GDP-L-fucose + NADP+ <=> GDP-4-dehydro-6-deoxy-D-mannose + NADPH + H+ (R05692, EC 1.1.1.271). Catalysed by GDP-L-fucose synthase: TBMG_02464.
  Hexadecanoic acid <=> Palmitoyl-CoA. ATP + Hexadecanoic acid + CoA <=> AMP + Palmitoyl-CoA + Diphosphate (R01280, EC 6.2.1.3). Catalysed by long-chain-fatty-acid---CoA ligase: TBMG_01794; long-chain-fatty-acid---CoA ligase: TBMG_00878.
  Ubiquinone + NADH + H+ => Ubiquinol + NAD+. Ubiquinone + NADH + H+ + 4 H+ <=> Ubiquinol + NAD+ + 4 H+ (R11945, EC 7.1.1.2). Catalysed by NADH-quinone oxidoreductase subunit A: TBMG_03188; NADH-quinone oxidoreductase subunit B: TBMG_03189; NADH-quinone oxidoreductase subunit C: TBMG_03190; NADH-quinone oxidoreductase subunit D: TBMG_03191; NADH-quinone oxidoreductase subunit E: TBMG_03192; NADH-quinone oxidoreductase subunit F: TBMG_03193; NADH-quinone oxidoreductase subunit G: TBMG_03194; NADH-quinone oxidoreductase subunit H: TBMG_03195; NADH-quinone oxidoreductase subunit I: TBMG_03196; NADH-quinone oxidoreductase subunit J: TBMG_03197; NADH-quinone oxidoreductase subunit K: TBMG_03198; NADH-quinone oxidoreductase subunit L: TBMG_03199; NADH-quinone oxidoreductase subunit M: TBMG_03200; NADH-quinone oxidoreductase subunit N: TBMG_03201.
  D-Ribose 5-phosphate <=> 5-Phospho-alpha-D-ribose 1-diphosphate. ATP + D-Ribose 5-phosphate <=> AMP + 5-Phospho-alpha-D-ribose 1-diphosphate (R01049, EC 2.7.6.1). Catalysed by ribose-phosphate pyrophosphokinase: TBMG_02970.
  D-Ribose 5-phosphate + D-Glyceraldehyde 3-phosphate + L-Glutamine <=> Pyridoxal phosphate. D-Ribose 5-phosphate + D-Glyceraldehyde 3-phosphate + L-Glutamine <=> Pyridoxal phosphate + L-Glutamate + 3 H2O + Orthophosphate (R10089, EC 4.3.3.6). Catalysed by pyridoxal 5'-phosphate synthase pdxS subunit: TBMG_01365; pyridoxal 5'-phosphate synthase pdxT subunit: TBMG_01367.
  2-Oxoadipate <=> Glutaryl-CoA. 2-Oxoadipate + CoA + NAD+ <=> Glutaryl-CoA + CO2 + NADH + H+ (R01933, EC 1.2.1.-). Catalysed by dihydrolipoyl dehydrogenase: TBMG_00464.
  Malonyl-[acyl-carrier protein] + Hexadecanoyl-[acp] <=> 3-Oxostearoyl-[acp]. Hexadecanoyl-[acp] + Malonyl-[acyl-carrier protein] <=> 3-Oxostearoyl-[acp] + Acyl-carrier protein + CO2 (R07762, EC 2.3.1.-). Catalysed by fatty acid synthase, bacteria type: TBMG_01448.
  3-Oxostearoyl-[acp] <=> (3R)-3-Hydroxyoctadecanoyl-[acyl-carrier protein]. 3-Oxostearoyl-[acp] + NADPH + H+ <=> (3R)-3-Hydroxyoctadecanoyl-[acyl-carrier protein] + NADP+ (R07763, EC 1.1.1.100, 2.3.1.-). Catalysed by 3-oxoacyl-[acyl-carrier protein] reductase: TBMG_00244, TBMG_02628, TBMG_03598; fatty acid synthase, bacteria type: TBMG_01448.
  (3R)-3-Hydroxyoctadecanoyl-[acyl-carrier protein] <=> (2E)-Octadecenoyl-[acp]. (3R)-3-Hydroxyoctadecanoyl-[acyl-carrier protein] <=> (2E)-Octadecenoyl-[acp] + H2O (R07764, EC 2.3.1.-). Catalysed by fatty acid synthase, bacteria type: TBMG_01448.
  (2E)-Octadecenoyl-[acp] <=> Octadecanoyl-[acyl-carrier protein]. (2E)-Octadecenoyl-[acp] + NADH + H+ <=> Octadecanoyl-[acyl-carrier protein] + NAD+ (R07765, EC 2.3.1.-). Catalysed by fatty acid synthase, bacteria type: TBMG_01448.
  Retinol <=> Retinal. Retinol + NAD+ <=> Retinal + NADH + H+ (R02124, EC 1.1.1.1). Catalysed by S-(hydroxymethyl)glutathione dehydrogenase / alcohol dehydrogenase: TBMG_00776; alcohol dehydrogenase, propanol-preferring: TBMG_02132.
  CoA <=> Acyl-carrier protein. CoA + Apo-[acyl-carrier protein] <=> Adenosine 3',5'-bisphosphate + Acyl-carrier protein (R01625, EC 2.7.8.7). Catalysed by holo-[acyl-carrier protein] synthase: TBMG_01449; enterobactin synthetase component D / holo-[acyl-carrier protein] synthase: TBMG_01180.
  Acyl-carrier protein <=> Pantetheine 4'-phosphate. Acyl-carrier protein + H2O <=> Pantetheine 4'-phosphate + Apo-[acyl-carrier protein] (R01623, EC 3.1.4.14). Catalysed by [acyl-carrier-protein] phosphodiesterase: TBMG_01179.
  Pantetheine 4'-phosphate <=> Dephospho-CoA. Dephospho-CoA + H2O <=> Pantetheine 4'-phosphate + AMP (R03036, EC 3.6.1.9). Catalysed by nucleoside triphosphate diphosphatase: TBMG_02966.
  Hexadecanoyl-[acp] <=> Hexadecenoyl-[acyl-carrier protein]. Hexadecanoyl-[acp] + 2 Reduced ferredoxin + Oxygen + 2 H+ <=> Hexadecenoyl-[acyl-carrier protein] + 2 Oxidized ferredoxin + 2 H2O (R08161, EC 1.14.19.2). Catalysed by acyl-[acyl-carrier protein] desaturase: TBMG_00838; acyl-[acyl-carrier protein] desaturase: TBMG_02890.
  Hexadecanoyl-[acp] <=> Palmitoyl-CoA. Hexadecanoyl-[acp] + CoA <=> Palmitoyl-CoA + Acyl-carrier protein (R10700, EC 2.3.1.-). Catalysed by fatty acid synthase, bacteria type: TBMG_01448.
  Acetoacetyl-CoA <=> Acetoacetate. Succinyl-CoA + Acetoacetate <=> Succinate + Acetoacetyl-CoA (R00410, EC 2.8.3.5). Catalysed by 3-oxoacid CoA-transferase subunit A: TBMG_01467; 3-oxoacid CoA-transferase subunit B: TBMG_01468.
  Acetoacetyl-CoA <=> (S)-3-Hydroxybutanoyl-CoA. (S)-3-Hydroxybutanoyl-CoA + NADP+ <=> Acetoacetyl-CoA + NADPH + H+ (R01976, EC 1.1.1.157). Catalysed by 3-hydroxybutyryl-CoA dehydrogenase: TBMG_00470, TBMG_02280.
  (S)-3-Hydroxybutanoyl-CoA <=> (R)-3-Hydroxybutanoyl-CoA (R03276, EC 5.1.2.3). Catalysed by 3-hydroxyacyl-CoA dehydrogenase / enoyl-CoA hydratase / 3-hydroxybutyryl-CoA epimerase: TBMG_03130.
  3-Oxopropanoate <=> beta-Alanine. beta-Alanine + 2-Oxoglutarate <=> 3-Oxopropanoate + L-Glutamate (R00908, EC 2.6.1.19). Catalysed by 4-aminobutyrate aminotransferase / (S)-3-amino-2-methylpropionate transaminase / 5-aminovalerate transaminase: TBMG_01383.
  Propanoyl-CoA <=> Propanoyl phosphate. Propanoyl-CoA + Orthophosphate <=> Propanoyl phosphate + CoA (R00921, EC 2.3.1.8). Catalysed by phosphate acetyltransferase: TBMG_00409.
  Propanoyl-CoA <=> 2-Methylacetoacetyl-CoA. Propanoyl-CoA + Acetyl-CoA <=> CoA + 2-Methylacetoacetyl-CoA (R00927, EC 2.3.1.16). Catalysed by acetyl-CoA acyltransferase: TBMG_03585, TBMG_03595, TBMG_01184.
  Propanoyl-CoA <=> Enzyme N6-(S-propyldihydrolipoyl)lysine. Propanoyl-CoA + Enzyme N6-(dihydrolipoyl)lysine <=> CoA + Enzyme N6-(S-propyldihydrolipoyl)lysine (R10998, EC 2.3.1.168). Catalysed by 2-oxoisovalerate dehydrogenase E2 component (dihydrolipoyl transacylase): TBMG_01476.
  2,5-Dichloro-4-oxohex-2-enedioate <=> 2,5-Dichloro-carboxymethylenebut-2-en-4-olide. 2,5-Dichloro-carboxymethylenebut-2-en-4-olide + H2O <=> 2,5-Dichloro-4-oxohex-2-enedioate (R06835, EC 3.1.1.45). Catalysed by carboxymethylenebutenolidase: TBMG_01927.
  L-Glutamate <=> L-Glutamine. L-Glutamine + H2O <=> L-Glutamate + Ammonia (R00256, EC 3.5.1.2, 6.3.5.5). Catalysed by carbamoyl-phosphate synthase large subunit: TBMG_02596; carbamoyl-phosphate synthase small subunit: TBMG_02597; phosphoribosylformylglycinamidine synthase subunit PurQ / glutaminase: TBMG_00804.
  L-Glutamate <=> D-Glutamate (R00260, EC 5.1.1.3). Catalysed by glutamate racemase: TBMG_02640.
  2-Oxoglutarate <=> L-Glutamate. 2 L-Glutamate + NADP+ <=> L-Glutamine + 2-Oxoglutarate + NADPH + H+ (R00114, EC 1.4.1.13). Catalysed by glutamate synthase (NADPH) large chain: TBMG_03908; glutamate synthase (NADPH) small chain: TBMG_03907.
  L-Glutamate <=> (S)-1-Pyrroline-5-carboxylate. (S)-1-Pyrroline-5-carboxylate + NAD+ + 2 H2O <=> L-Glutamate + NADH + H+ (R00707, EC 1.2.1.88). Catalysed by 1-pyrroline-5-carboxylate dehydrogenase: TBMG_02795.
  2-Oxoglutarate <=> L-Glutamate. L-Glutamate + NAD+ + H2O <=> 2-Oxoglutarate + Ammonia + NADH + H+ (R00243, EC 1.4.1.2). Catalysed by glutamate dehydrogenase: TBMG_01497.
  Glycine + 2-Oxoglutarate <=> Glyoxylate + L-Glutamate. Glycine + H2O + Oxygen <=> Glyoxylate + Ammonia + Hydrogen peroxide (R00366, EC 1.4.3.3). Catalysed by D-amino-acid oxidase: TBMG_02087.
  L-erythro-4-Hydroxyglutamate <=> L-1-Pyrroline-3-hydroxy-5-carboxylate. L-1-Pyrroline-3-hydroxy-5-carboxylate + NAD+ + 2 H2O <=> L-erythro-4-Hydroxyglutamate + NADH + H+ (R04444, EC 1.2.1.88). Catalysed by 1-pyrroline-5-carboxylate dehydrogenase: TBMG_02795.
  L-erythro-4-Hydroxyglutamate <=> L-1-Pyrroline-3-hydroxy-5-carboxylate. L-1-Pyrroline-3-hydroxy-5-carboxylate + NADP+ + 2 H2O <=> L-erythro-4-Hydroxyglutamate + NADPH + H+ (R04445, EC 1.2.1.88). Catalysed by 1-pyrroline-5-carboxylate dehydrogenase: TBMG_02795.
  L-erythro-4-Hydroxyglutamate <=> L-4-Hydroxyglutamate semialdehyde. L-erythro-4-Hydroxyglutamate + NADH + H+ <=> L-4-Hydroxyglutamate semialdehyde + NAD+ + H2O (R05051, EC 1.2.1.88). Catalysed by 1-pyrroline-5-carboxylate dehydrogenase: TBMG_02795.
  Glyoxylate <=> Glycolate. Glycolate + Acceptor <=> Glyoxylate + Reduced acceptor (R00476, EC 1.1.99.14). Catalysed by glycolate dehydrogenase FAD-linked subunit: TBMG_01704, TBMG_02724.
  Acetate <=> Acetyl adenylate. ATP + Acetate <=> Diphosphate + Acetyl adenylate (R00316, EC 6.2.1.1). Catalysed by acetyl-CoA synthetase: TBMG_03709.
  Acetyl adenylate <=> Acetyl-CoA. Acetyl adenylate + CoA <=> AMP + Acetyl-CoA (R00236, EC 6.2.1.1). Catalysed by acetyl-CoA synthetase: TBMG_03709.
  Acetaldehyde <=> Acetate. Acetaldehyde + NAD+ + H2O <=> Acetate + NADH + H+ (R00710, EC 1.2.1.3). Catalysed by aldehyde dehydrogenase (NAD+): TBMG_00148, TBMG_00224, TBMG_00783.
  Acetaldehyde <=> Acetate. Acetaldehyde + NADP+ + H2O <=> Acetate + NADPH + H+ (R00711, EC 1.2.1.-). Catalysed by aldehyde dehydrogenase: TBMG_00460.
  Acetyl phosphate <=> Acetate. Acetyl phosphate + H2O <=> Acetate + Orthophosphate (R00317, EC 3.6.1.7). Catalysed by acylphosphatase: TBMG_01049.
  Pyruvate <=> L-Cysteine. L-Cysteine + H2O <=> Hydrogen sulfide + Pyruvate + Ammonia (R00782, EC 4.4.1.13, 4.4.1.28). Catalysed by cysteine-S-conjugate beta-lyase: TBMG_00075, TBMG_01689; L-cysteine desulfidase: TBMG_03726.
  L-Cystine <=> Thiocysteine. L-Cystine + H2O <=> Pyruvate + Ammonia + Thiocysteine (R02408, EC 4.4.1.13). Catalysed by cysteine-S-conjugate beta-lyase: TBMG_00075, TBMG_01689.
  D-Alanine <=> D-Alanyl-D-alanine. ATP + 2 D-Alanine <=> ADP + Orthophosphate + D-Alanyl-D-alanine (R01150, EC 6.3.2.4). Catalysed by D-alanine-D-alanine ligase: TBMG_00988.
  Pyruvate <=> Mercaptopyruvate. Mercaptopyruvate + Thioredoxin <=> Hydrogen sulfide + Pyruvate + Thioredoxin disulfide (R03105, EC 2.8.1.2). Catalysed by thiosulfate/3-mercaptopyruvate sulfurtransferase: TBMG_00829, TBMG_01692, TBMG_03161, TBMG_03331.
  L-Cysteine + [Enzyme]-cysteine <=> [Enzyme]-S-sulfanylcysteine. [Enzyme]-cysteine + L-Cysteine <=> [Enzyme]-S-sulfanylcysteine + L-Alanine (R07460, EC 2.8.1.7). Catalysed by cysteine desulfurase: TBMG_00944.
  3-Sulfino-L-alanine <=> Hypotaurine. 3-Sulfino-L-alanine <=> Hypotaurine + CO2 (R02466, EC 4.1.1.15). Catalysed by glutamate decarboxylase: TBMG_03480.
  Taurine <=> L-Cysteate. L-Cysteate <=> Taurine + CO2 (R01682, EC 4.1.1.15). Catalysed by glutamate decarboxylase: TBMG_03480.
  Phosphoenolpyruvate <=> Pyruvate. Nucleoside triphosphate + Pyruvate <=> NDP + Phosphoenolpyruvate (R02320, EC 2.7.1.40). Catalysed by pyruvate kinase: TBMG_02377.
  Phosphoenolpyruvate <=> Enolpyruvoyl-2-diphospho-5'-guanosine. Phosphoenolpyruvate + GTP <=> Enolpyruvoyl-2-diphospho-5'-guanosine + Diphosphate (R12646, EC 2.7.7.105). Catalysed by 2-phospho-L-lactate/phosphoenolpyruvate guanylyltransferase: TBMG_00986.
  Enolpyruvoyl-2-diphospho-5'-guanosine <=> Dehydro coenzyme F420-0. Enolpyruvoyl-2-diphospho-5'-guanosine + 7,8-Didemethyl-8-hydroxy-5-deazariboflavin <=> GMP + Dehydro coenzyme F420-0 (R12648, EC 2.7.8.28). Catalysed by LPPG:FO 2-phospho-L-lactate transferase: TBMG_03309.
  Dehydro coenzyme F420-0 <=> Coenzyme F420-0. Coenzyme F420-0 + FMN <=> Dehydro coenzyme F420-0 + Reduced FMN (R12720, EC 1.3.8.17). Catalysed by dehydro coenzyme F420 reductase / coenzyme F420-0:L-glutamate ligase / coenzyme F420-1:gamma-L-glutamate ligase: TBMG_03310.
  Oxaloacetate <=> L-Aspartate. L-Aspartate + H2O + Oxygen <=> Oxaloacetate + Ammonia + Hydrogen peroxide (R00357, EC 1.4.3.16). Catalysed by L-aspartate oxidase: TBMG_02399.
  2-Oxoglutarate <=> Succinyl-CoA. 2-Oxoglutarate + CoA + NAD+ <=> Succinyl-CoA + CO2 + NADH + H+ (R08549, EC 1.2.1.105). Catalysed by dihydrolipoyl dehydrogenase: TBMG_00464; multifunctional 2-oxoglutarate metabolism enzyme: TBMG_02733.
  D-Glutamate <=> D-Glutamine. D-Glutamine + H2O <=> D-Glutamate + Ammonia (R01579, EC 3.5.1.2). Catalysed by phosphoribosylformylglycinamidine synthase subunit PurQ / glutaminase: TBMG_00804.
  Lanosterol <=> 4,4-Dimethyl-5alpha-cholesta-8,14,24-trien-3beta-ol. Lanosterol + 6 Reduced ferredoxin + 6 H+ + 3 Oxygen <=> 4,4-Dimethyl-5alpha-cholesta-8,14,24-trien-3beta-ol + Formate + 6 Oxidized ferredoxin + 4 H2O (R12323, EC 1.14.15.36). Catalysed by sterol 14alpha-demethylase: TBMG_00779.
  2-Methylpropanoyl-CoA <=> 2-Methylprop-2-enoyl-CoA. 2-Methylpropanoyl-CoA + Acceptor <=> 2-Methylprop-2-enoyl-CoA + Reduced acceptor (R02661, EC 1.3.8.5, 1.3.8.7). Catalysed by acyl-CoA dehydrogenase: TBMG_00132, TBMG_00155, TBMG_00232, TBMG_03013, TBMG_03183; short-chain 2-methylacyl-CoA dehydrogenase: TBMG_01471.
  2-Methylprop-2-enoyl-CoA <=> (S)-3-Hydroxyisobutyryl-CoA. 2-Methylprop-2-enoyl-CoA + H2O <=> (S)-3-Hydroxyisobutyryl-CoA (R04224, EC 4.2.1.17). Catalysed by enoyl-CoA hydratase: TBMG_00930, TBMG_01488, TBMG_02510, TBMG_02917; 3-hydroxyacyl-CoA dehydrogenase / enoyl-CoA hydratase / 3-hydroxybutyryl-CoA epimerase: TBMG_03130.
  (S)-3-Hydroxyisobutyrate <=> (S)-Methylmalonate semialdehyde. (S)-3-Hydroxyisobutyrate + NAD+ <=> (S)-Methylmalonate semialdehyde + NADH + H+ (R05066, EC 1.1.1.31). Catalysed by 3-hydroxyisobutyrate dehydrogenase: TBMG_00765.
  (S)-Methylmalonate semialdehyde <=> Propanoyl-CoA. (S)-Methylmalonate semialdehyde + CoA + NAD+ <=> Propanoyl-CoA + CO2 + NADH + H+ (R00935, EC 1.2.1.27). Catalysed by malonate-semialdehyde dehydrogenase (acetylating) / methylmalonate-semialdehyde dehydrogenase: TBMG_00767.
  (S)-Methylmalonate semialdehyde <=> Methylmalonate. (S)-Methylmalonate semialdehyde + NAD+ + H2O <=> Methylmalonate + NADH + H+ (R03869, EC 1.2.1.3). Catalysed by aldehyde dehydrogenase (NAD+): TBMG_00148, TBMG_00224, TBMG_00783.
  (S)-Methylmalonate semialdehyde <=> L-3-Aminoisobutanoate. L-3-Aminoisobutanoate + 2-Oxoglutarate <=> (S)-Methylmalonate semialdehyde + L-Glutamate (R04188, EC 2.6.1.22). Catalysed by 4-aminobutyrate aminotransferase / (S)-3-amino-2-methylpropionate transaminase / 5-aminovalerate transaminase: TBMG_01383.
  2-Methylpropanoyl-CoA <=> [Dihydrolipoyllysine-residue (2-methylpropanoyl)transferase] S-(2-methylpropanoyl)dihydrolipoyllysine. 2-Methylpropanoyl-CoA + Enzyme N6-(dihydrolipoyl)lysine <=> CoA + [Dihydrolipoyllysine-residue (2-methylpropanoyl)transferase] S-(2-methylpropanoyl)dihydrolipoyllysine (R02662, EC 2.3.1.168). Catalysed by 2-oxoisovalerate dehydrogenase E2 component (dihydrolipoyl transacylase): TBMG_01476.
  2-Phenylacetamide <=> Phenylacetic acid. 2-Phenylacetamide + H2O <=> Phenylacetic acid + Ammonia (R02540, EC 3.5.1.4). Catalysed by amidase: TBMG_01083, TBMG_01612, TBMG_02718, TBMG_03218, TBMG_03426.
  L-Phenylalanine <=> 2-Phenylacetamide. L-Phenylalanine + Oxygen <=> 2-Phenylacetamide + CO2 (R00698, EC 1.11.1.21). Catalysed by catalase-peroxidase: TBMG_02084.
  Mandelonitrile <=> Prunasin. Prunasin + H2O <=> Mandelonitrile + D-Glucose (R02558, EC 3.2.1.21). Catalysed by beta-glucosidase: TBMG_00187.
  Prunasin <=> Amygdalin. Prunasin + D-Glucose <=> Amygdalin + H2O (R02985, EC 3.2.1.21). Catalysed by beta-glucosidase: TBMG_00187.
  Quercetin <=> Isoquercitrin. Isoquercitrin + H2O <=> Quercetin + beta-D-Glucose (R13065, EC 3.2.1.21). Catalysed by beta-glucosidase: TBMG_00187.
  4-Coumaryl alcohol <=> p-Hydroxyphenyl lignin (R04007, EC 1.11.1.21). Catalysed by catalase-peroxidase: TBMG_02084.
  Coniferyl alcohol <=> Guaiacyl lignin (R02596, EC 1.11.1.21). Catalysed by catalase-peroxidase: TBMG_02084.
  Sinapyl alcohol <=> Syringyl lignin (R03919, EC 1.11.1.21). Catalysed by catalase-peroxidase: TBMG_02084.
  Itaconate <=> Itaconyl-CoA. ATP + Itaconate + CoA <=> ADP + Orthophosphate + Itaconyl-CoA (R02404, EC 6.2.1.5). Catalysed by succinyl-CoA synthetase alpha subunit: TBMG_04091; succinyl-CoA synthetase beta subunit: TBMG_03037.
  D-Fructose 6-phosphate <=> D-Fructose 1,6-bisphosphate. Diphosphate + D-Fructose 6-phosphate <=> Orthophosphate + D-Fructose 1,6-bisphosphate (R00764, EC 2.7.1.90). Catalysed by ATP-dependent phosphofructokinase / diphosphate-dependent phosphofructokinase: TBMG_00960.
  GTP <=> GMP. GTP + H2O <=> GMP + Diphosphate (R00426, EC 3.6.1.9). Catalysed by nucleoside triphosphate diphosphatase: TBMG_02966.
  GTP <=> Guanosine 3'-diphosphate 5'-triphosphate. ATP + GTP <=> AMP + Guanosine 3'-diphosphate 5'-triphosphate (R00429, EC 2.7.6.5). Catalysed by GTP diphosphokinase / guanosine-3',5'-bis(diphosphate) 3'-diphosphatase: TBMG_01390.
  Guanosine 3'-diphosphate 5'-triphosphate <=> Guanosine 3',5'-bis(diphosphate). Guanosine 3'-diphosphate 5'-triphosphate + H2O <=> Guanosine 3',5'-bis(diphosphate) + Orthophosphate (R03409, EC 3.6.1.11, 3.6.1.40). Catalysed by exopolyphosphatase / guanosine-5'-triphosphate,3'-diphosphate pyrophosphatase: TBMG_00501, TBMG_02961.
  Guanosine 3',5'-bis(diphosphate) <=> GDP. Guanosine 3',5'-bis(diphosphate) + H2O <=> GDP + Diphosphate (R00336, EC 3.1.7.2). Catalysed by GTP diphosphokinase / guanosine-3',5'-bis(diphosphate) 3'-diphosphatase: TBMG_01390.
  GDP <=> GTP. GTP + Pyruvate <=> GDP + Phosphoenolpyruvate (R00430, EC 2.7.1.40). Catalysed by pyruvate kinase: TBMG_02377.
  GTP <=> 3',5'-Cyclic GMP. GTP <=> 3',5'-Cyclic GMP + Diphosphate (R00434, EC 4.6.1.1). Catalysed by adenylate cyclase: TBMG_02369, TBMG_02717, TBMG_03684.
  Guanosine <=> Guanine. Guanosine + H2O <=> Guanine + D-Ribose (R01677, EC 3.2.2.1). Catalysed by purine nucleosidase: TBMG_03443.
  Guanine <=> GMP. GMP + Diphosphate <=> Guanine + 5-Phospho-alpha-D-ribose 1-diphosphate (R01229, EC 2.4.2.8). Catalysed by hypoxanthine phosphoribosyltransferase: TBMG_03661.
  Xanthosine <=> Xanthine. Xanthosine + H2O <=> Xanthine + D-Ribose (R02143, EC 3.2.2.1). Catalysed by purine nucleosidase: TBMG_03443.
  Xanthine <=> Xanthosine 5'-phosphate. Xanthosine 5'-phosphate + Diphosphate <=> Xanthine + 5-Phospho-alpha-D-ribose 1-diphosphate (R02142, EC 2.4.2.8). Catalysed by hypoxanthine phosphoribosyltransferase: TBMG_03661.
  Xanthosine <=> Xanthine. Xanthosine + Orthophosphate <=> Xanthine + alpha-D-Ribose 1-phosphate (R02297, EC 2.4.2.1). Catalysed by purine-nucleoside phosphorylase: TBMG_03355.
  1,7-Dimethylxanthine <=> 5-Acetylamino-6-formylamino-3-methyluracil (R07940, EC 2.3.1.5). Catalysed by arylamine N-acetyltransferase: TBMG_03605.
  dGTP <=> dGMP. dGTP + H2O <=> dGMP + Diphosphate (R01855, EC 3.6.1.-). Catalysed by XTP/dITP diphosphohydrolase: TBMG_02637.
  dGTP <=> Deoxyguanosine. dGTP + H2O <=> Deoxyguanosine + Triphosphate (R01856, EC 3.1.5.1). Catalysed by dGTPase: TBMG_01634.
  Deoxyguanosine <=> Guanine. Deoxyguanosine + Orthophosphate <=> Guanine + 2-Deoxy-D-ribose 1-phosphate (R01969, EC 2.4.2.1). Catalysed by purine-nucleoside phosphorylase: TBMG_03355.
  Dihydrofolate <=> Folate. Dihydrofolate + NAD+ <=> Folate + NADH + H+ (R02235, EC 1.5.1.3). Catalysed by dihydrofolate reductase: TBMG_01212.
  Folate <=> Tetrahydrofolate. Tetrahydrofolate + 2 NAD+ <=> Folate + 2 NADH + 2 H+ (R00937, EC 1.5.1.3). Catalysed by dihydrofolate reductase: TBMG_01212.
  Tetrahydrofolate <=> 10-Formyltetrahydrofolate. 10-Formyltetrahydrofolate + H2O <=> Formate + Tetrahydrofolate (R00944, EC 3.5.1.10). Catalysed by formyltetrahydrofolate deformylase: TBMG_01007.
  Folinic acid <=> 5,10-Methenyltetrahydrofolate. ATP + Folinic acid + H+ <=> ADP + Orthophosphate + 5,10-Methenyltetrahydrofolate (R02301, EC 6.3.3.2). Catalysed by 5-formyltetrahydrofolate cyclo-ligase: TBMG_02997.
  Tetrahydrofolate <=> 10-Formyltetrahydrofolate. L-Methionyl-tRNA + 10-Formyltetrahydrofolate <=> Tetrahydrofolate + N-Formylmethionyl-tRNA (R03940, EC 2.1.2.9). Catalysed by methionyl-tRNA formyltransferase: TBMG_02574.
  Tetrahydrofolate <=> 5,10-Methenyltetrahydrofolate. 5'-Phosphoribosylglycinamide + 5,10-Methenyltetrahydrofolate + H2O <=> 5'-Phosphoribosyl-N-formylglycinamide + Tetrahydrofolate (R04326, EC 2.1.2.2). Catalysed by phosphoribosylglycinamide formyltransferase 1: TBMG_03033.
  Folate <=> Tetrahydrofolate. Tetrahydrofolate + 2 NADP+ <=> Folate + 2 NADPH + 2 H+ (R00940, EC 1.5.1.3). Catalysed by dihydrofolate reductase: TBMG_01212.
  Dihydrofolate <=> Folate. Dihydrofolate + NADP+ <=> Folate + NADPH + H+ (R02236, EC 1.5.1.3). Catalysed by dihydrofolate reductase: TBMG_01212.
  L-Methionine <=> Methanethiol. O-Acetyl-L-homoserine + Methanethiol <=> L-Methionine + Acetate (R00651, EC 2.5.1.49). Catalysed by O-acetylhomoserine (thiol)-lyase: TBMG_03389.
  Thiosulfate <=> Sulfite. Thiosulfate + Cyanide ion <=> Sulfite + Thiocyanate (R01931, EC 2.8.1.1). Catalysed by thiosulfate/3-mercaptopyruvate sulfurtransferase: TBMG_00829, TBMG_01692, TBMG_03161, TBMG_03331.
  Adenylyl sulfate <=> P1,P4-Bis(5'-adenosyl)tetraphosphate. Adenylyl sulfate + ATP <=> Sulfate + P1,P4-Bis(5'-adenosyl)tetraphosphate (R01618, EC 2.7.7.53). Catalysed by ATP adenylyltransferase: TBMG_01358.
  AMP <=> Adenosine. ATP + Adenosine <=> ADP + AMP (R00185, EC 2.7.1.20). Catalysed by adenosine kinase: TBMG_01779.
  Adenosine <=> Adenine. Adenosine + H2O <=> Adenine + D-Ribose (R01245, EC 3.2.2.1). Catalysed by purine nucleosidase: TBMG_03443.
  Adenosine <=> Adenine. Adenosine + Orthophosphate <=> Adenine + alpha-D-Ribose 1-phosphate (R01561, EC 2.4.2.1). Catalysed by purine-nucleoside phosphorylase: TBMG_03355; purine-nucleoside/S-methyl-5'-thioadenosine phosphorylase / adenosine deaminase: TBMG_01832.
  AMP <=> Adenine. AMP + Diphosphate <=> Adenine + 5-Phospho-alpha-D-ribose 1-diphosphate (R00190, EC 2.4.2.7). Catalysed by adenine phosphoribosyltransferase: TBMG_01389.
  P1,P4-Bis(5'-adenosyl)tetraphosphate <=> ADP. ADP + ATP <=> Orthophosphate + P1,P4-Bis(5'-adenosyl)tetraphosphate (R00126, EC 2.7.7.53). Catalysed by ATP adenylyltransferase: TBMG_01358.
  ATP <=> AMP. ATP + H2O <=> AMP + Diphosphate (R00087, EC 3.6.1.9). Catalysed by nucleoside triphosphate diphosphatase: TBMG_02966.
  ATP <=> 3',5'-Cyclic AMP. ATP <=> 3',5'-Cyclic AMP + Diphosphate (R00089, EC 4.6.1.1). Catalysed by adenylate cyclase: TBMG_02369, TBMG_02717, TBMG_03684.
  3',5'-Cyclic AMP <=> AMP. 3',5'-Cyclic AMP + H2O <=> AMP (R00191, EC 3.1.4.53). Catalysed by 3',5'-cyclic-AMP phosphodiesterase: TBMG_00819.
  dATP <=> dADP. dATP + Pyruvate <=> dADP + Phosphoenolpyruvate (R01138, EC 2.7.1.40). Catalysed by pyruvate kinase: TBMG_02377.
  dADP <=> dAMP. ATP + dAMP <=> ADP + dADP (R01547, EC 2.7.4.3). Catalysed by adenylate kinase: TBMG_00747.
  Deoxyadenosine <=> Deoxyinosine. Deoxyadenosine + H2O <=> Deoxyinosine + Ammonia (R02556, EC 3.5.4.4). Catalysed by adenosine deaminase: TBMG_03362.
  Deoxyadenosine <=> Adenine. Deoxyadenosine + Orthophosphate <=> Adenine + 2-Deoxy-D-ribose 1-phosphate (R02557, EC 2.4.2.1). Catalysed by purine-nucleoside phosphorylase: TBMG_03355.
  Methanethiol <=> Dimethyl sulfide. S-Adenosyl-L-methionine + Methanethiol <=> S-Adenosyl-L-homocysteine + Dimethyl sulfide (R11546, EC 2.1.1.334). Catalysed by methanethiol S-methyltransferase: TBMG_03286.
  Cob(I)yrinate a,c diamide <=> Adenosyl cobyrinate a,c diamide. Cob(I)yrinate a,c diamide + ATP <=> Adenosyl cobyrinate a,c diamide + Triphosphate (R05220, EC 2.5.1.17). Catalysed by cob(I)alamin adenosyltransferase: TBMG_02666; cob(I)alamin adenosyltransferase: TBMG_01123.
  1-(5'-Phosphoribosyl)-5-amino-4-imidazolecarboxamide <=> 5-Amino-4-imidazolecarboxyamide. 1-(5'-Phosphoribosyl)-5-amino-4-imidazolecarboxamide + Diphosphate <=> 5-Amino-4-imidazolecarboxyamide + 5-Phospho-alpha-D-ribose 1-diphosphate (R04378, EC 2.4.2.7). Catalysed by adenine phosphoribosyltransferase: TBMG_01389.
  Inosine <=> Hypoxanthine. Inosine + H2O <=> Hypoxanthine + D-Ribose (R01770, EC 3.2.2.1). Catalysed by purine nucleosidase: TBMG_03443.
  Hypoxanthine <=> Deoxyinosine. Deoxyinosine + Orthophosphate <=> Hypoxanthine + 2-Deoxy-D-ribose 1-phosphate (R02748, EC 2.4.2.1). Catalysed by purine-nucleoside phosphorylase: TBMG_03355.
  IMP <=> Hypoxanthine. IMP + Diphosphate <=> Hypoxanthine + 5-Phospho-alpha-D-ribose 1-diphosphate (R01132, EC 2.4.2.8). Catalysed by hypoxanthine phosphoribosyltransferase: TBMG_03661.
  IMP <=> GMP. IMP + Ammonia + NADP+ <=> GMP + NADPH + H+ (R01134, EC 1.7.1.7). Catalysed by GMP reductase: TBMG_02151.
  Dimethylallyl diphosphate <=> tRNA containing 6-isopentenyladenosine. Dimethylallyl diphosphate + tRNA adenine <=> Diphosphate + tRNA containing 6-isopentenyladenosine (R01122, EC 2.5.1.75). Catalysed by tRNA dimethylallyltransferase: TBMG_01248.
  3-Methyl-2-oxobutanoic acid <=> L-Valine. L-Valine + Pyruvate <=> 3-Methyl-2-oxobutanoic acid + L-Alanine (R01215, EC 2.6.1.66). Catalysed by alanine-synthesizing transaminase: TBMG_00341.
  3-Methyl-2-oxobutanoic acid <=> [Dihydrolipoyllysine-residue (2-methylpropanoyl)transferase] S-(2-methylpropanoyl)dihydrolipoyllysine. 3-Methyl-2-oxobutanoic acid + Enzyme N6-(lipoyl)lysine <=> [Dihydrolipoyllysine-residue (2-methylpropanoyl)transferase] S-(2-methylpropanoyl)dihydrolipoyllysine + CO2 (R01701, EC 1.2.4.4). Catalysed by 2-oxoisovalerate dehydrogenase E1 component subunit alpha: TBMG_01474; 2-oxoisovalerate dehydrogenase E1 component subunit beta: TBMG_01475.
  2-Oxobutanoate <=> 2-(alpha-Hydroxypropyl)thiamine diphosphate. 2-Oxobutanoate + Thiamin diphosphate <=> 2-(alpha-Hydroxypropyl)thiamine diphosphate + CO2 (R10996, EC 1.2.4.4). Catalysed by 2-oxoisovalerate dehydrogenase E1 component subunit alpha: TBMG_01474; 2-oxoisovalerate dehydrogenase E1 component subunit beta: TBMG_01475.
  2-(alpha-Hydroxypropyl)thiamine diphosphate <=> Enzyme N6-(S-propyldihydrolipoyl)lysine. 2-(alpha-Hydroxypropyl)thiamine diphosphate + Enzyme N6-(lipoyl)lysine <=> Enzyme N6-(S-propyldihydrolipoyl)lysine + Thiamin diphosphate (R10997, EC 1.2.4.4). Catalysed by 2-oxoisovalerate dehydrogenase E1 component subunit alpha: TBMG_01474; 2-oxoisovalerate dehydrogenase E1 component subunit beta: TBMG_01475.
  (S)-3-Methyl-2-oxopentanoic acid <=> [Dihydrolipoyllysine-residue (2-methylpropanoyl)transferase] S-(2-methylbutanoyl)dihydrolipoyllysine. (S)-3-Methyl-2-oxopentanoic acid + Enzyme N6-(lipoyl)lysine <=> [Dihydrolipoyllysine-residue (2-methylpropanoyl)transferase] S-(2-methylbutanoyl)dihydrolipoyllysine + CO2 (R04225, EC 1.2.4.4). Catalysed by 2-oxoisovalerate dehydrogenase E1 component subunit alpha: TBMG_01474; 2-oxoisovalerate dehydrogenase E1 component subunit beta: TBMG_01475.
  (S)-2-Methylbutanoyl-CoA <=> [Dihydrolipoyllysine-residue (2-methylpropanoyl)transferase] S-(2-methylbutanoyl)dihydrolipoyllysine. (S)-2-Methylbutanoyl-CoA + Enzyme N6-(dihydrolipoyl)lysine <=> CoA + [Dihydrolipoyllysine-residue (2-methylpropanoyl)transferase] S-(2-methylbutanoyl)dihydrolipoyllysine (R03174, EC 2.3.1.168). Catalysed by 2-oxoisovalerate dehydrogenase E2 component (dihydrolipoyl transacylase): TBMG_01476.
  D-Fructose 1-phosphate <=> Glycerone phosphate. D-Fructose 1-phosphate <=> Glycerone phosphate + D-Glyceraldehyde (R02568, EC 4.1.2.13). Catalysed by fructose-bisphosphate aldolase, class II: TBMG_00367.
  beta-D-Glucose <=> beta-D-Glucose 6-phosphate. ATP + beta-D-Glucose <=> ADP + beta-D-Glucose 6-phosphate (R01600, EC 2.7.1.2). Catalysed by glucokinase: TBMG_00661.
  beta-D-Glucose <=> beta-D-Glucose 6-phosphate. Polyphosphate + beta-D-Glucose <=> Polyphosphate + beta-D-Glucose 6-phosphate (R02187, EC 2.7.1.63). Catalysed by polyphosphate glucokinase: TBMG_01271.
  CTP <=> CMP. CTP + H2O <=> CMP + Diphosphate (R00515, EC 3.6.1.9, 3.6.1.-). Catalysed by nucleoside triphosphate diphosphatase: TBMG_02966; nucleoside triphosphate pyrophosphatase: TBMG_03330.
  Cytidine <=> Uridine. Cytidine + H2O <=> Uridine + Ammonia (R01878, EC 3.5.4.5). Catalysed by cytidine deaminase: TBMG_03364.
  CDP <=> CMP. ATP + CMP <=> ADP + CDP (R00512, EC 2.7.4.25). Catalysed by CMP/dCMP kinase: TBMG_02283.
  dCTP <=> dUTP. dCTP + H2O <=> dUTP + Ammonia (R02325, EC 3.5.4.13). Catalysed by dCTP deaminase: TBMG_00325.
  dUDP <=> dUMP. ATP + dUMP <=> ADP + dUDP (R02098, EC 2.7.4.9). Catalysed by dTMP kinase: TBMG_03295.
